AGORA2 Escherichia coli KTE200: Alanine and aspartate metabolism
Organism: Escherichia coli KTE200
13 reactions and 20 genes.

reaction | equation | compartment | EC | gene rule | PMID
Alanine Racemase | L-alanine <-> D-alanine | cytosol | 5.1.1.1 | 1181746.3.1745.peg or 1181746.3.4557.peg | -
D-alanine--D-alanine ligase (EC 6.3.2.4) | 2 D-alanine + ATP -> ADP + D-Alanyl-D-alanine + H+ + phosphate | cytosol | 6.3.2.4 | - | -
D-Amino acid dehydrogenase | D-alanine + FAD + H2O -> FADH2 + Ammonium + Pyruvate | cytosol | 1.4.99.1 | A15A_RS16165 or WP_001266908.1 | -
N-Acetyl-L-Aspartate Amidohydrolase | N-acetyl-L-aspartate(2-) + H2O -> Acetate + L-aspartate | cytosol | 3.5.1.15 | A15A_RS13415 | -
Argininosuccinate Synthase | L-aspartate + ATP + L-citrulline -> AMP + N(omega)-(L-Arginino)succinate + H+ + Diphosphate | cytosol | 6.3.4.5 | 1181746.3.5046_23.peg | -
Argininosuccinate Lyase | N(omega)-(L-Arginino)succinate <-> L-arginine + Fumarate | cytosol | 4.3.2.1 | 1181746.3.1650_25.peg or 1181746.3.4466_26.peg | -
Asparagine Synthase (Glutamine-Hydrolysing) | L-aspartate + ATP + L-glutamine + H2O -> AMP + L-asparagine + L-glutamate + H+ + Diphosphate | cytosol | 6.3.5.4 | 1181746.3.1067_11.peg | -
L Aspartate ammonia ligase ADP forming | L-aspartate + ATP + Ammonium <-> ADP + L-asparagine + H+ + phosphate | cytosol | - | A15A_RS01420 | -
L-Asparagine Amidohydrolase / Cyanoamino Acid Metabolism / Nitrogen Metabolism Ec:3.5.1.1 Ec:3.5.1.38 | L-asparagine + H2O -> L-aspartate + Ammonium | cytosol | 3.5.1.38 | 1181746.3.2321_16.peg or 1181746.3.3637_15.peg | -
asparagine synthetase | L-aspartate + ATP + Ammonium -> AMP + L-asparagine + H+ + Diphosphate | cytosol | 6.3.1.1 | 1181746.3.4258.peg | -
L-aspartase | L-aspartate -> Fumarate + Ammonium | cytosol | 4.3.1.1 | WP_000069437.1 or A15A_RS02315 | -
Aspartate Transaminase | 2-Oxoglutarate + L-aspartate <-> L-glutamate + Oxaloacetate | cytosol | 2.6.1.1 | 1181746.3.1384.peg or 1181746.3.1947.peg or 1181746.3.3308.peg | -
threo-3-hydroxy-L-aspartate ammonia-lyase | threo-3-Hydroxy-L-aspartate <-> Ammonium + Oxaloacetate | cytosol | - | A15A_RS19130 or WP_000695027.1 | -